Ubiquinone and other terpenoid-quinone biosynthesis in Streptomyces coelicolor A3(2)
Subsystem of scoGEM_before_transporter_addition (Sco-GEM), a genome-scale metabolic model of Streptomyces coelicolor A3(2). It holds 4 reactions and 9 genes.
The model file names no subsystems; reactions are grouped by the subsystem or pathway that their identifiers have in BiGG, VMH, KEGG or MetaCyc, so a group may be only a fragment of its pathway.

reaction | equation | compartment | EC | gene rule | PMID
AMMQLT9: S-adenosylmethione:2-demthylmenaquinole methyltransferase (menaquinone 9) | Demethylmenaquinol + S-Adenosyl-L-methionine -> S-Adenosyl-L-homocysteine + H+ + Menaquinol 9 | cytoplasm | 2.1.1.163 | SCO4556 or SCO5940 | -
AMMQT9: demethylmenaquinone methyltransferase | 2-Demethylmenaquinone + S-Adenosyl-L-methionine <-> S-Adenosyl-L-homocysteine + Menaquinone 9 | cytoplasm | 2.1.1.163 | SCO4556 or SCO5940 | -
NADH10b: NADH dehydrogenase (menaquinone-9 & 0 protons) | H+ + Menaquinone 9 + NADH -> Menaquinol 9 + NAD+ | cytoplasm | 1.6.99.3, 1.6.5.2 | SCO3092 or SCO7101 or SCO7319 or SCO6496 or SCO0158 or SCO4119 or SCO4593 | -
DHNAOT9: 1,4-dihydroxy-2-naphthoate prenyltransferase | 1,4-Dihydroxy-2-naphthoate + all-trans-Nonaprenyl diphosphate -> 2-Demethylmenaquinone + CO2 + 2 H+ + Diphosphate | cytoplasm | - | - | -